Teichoic acid biosynthesis - Alteromonas sp. RW2A1
KEGG pathway altr00552
Organism: Alteromonas sp. RW2A1 (Prokaryotes > Bacteria > other Gammaproteobacteria > Alteromonas)
Genes are placed on KEGG's reference pathway by orthology. The organism may not use every step.
Class: Metabolism > Glycan biosynthesis and metabolism

Reactions:
  di-trans,poly-cis-Undecaprenyl diphosphate => di-trans,poly-cis-Undecaprenyl phosphate. di-trans,poly-cis-Undecaprenyl diphosphate + H2O <=> di-trans,poly-cis-Undecaprenyl phosphate + Orthophosphate (R05627, EC 3.6.1.27). Catalysed by undecaprenyl-diphosphatase: BM528_03310; undecaprenyl-diphosphatase: BM528_00980.
